# Metabolic pathways - Weissella hellenica (part 3 of 3)
KEGG pathway whe01100
Organism: Weissella hellenica (Prokaryotes > Bacteria > Bacilli > Weissella)
Projected from a reference pathway through KEGG orthologs, so not all of it need apply to this organism.

Further reactions
- alpha-D-Ribose 1-phosphate <=> D-Ribose 5-phosphate (R01057, EC 5.4.2.2). Catalysed by phosphoglucomutase: EFA59_03015.
- UMP <=> Uridine. UMP + H2O <=> Uridine + Orthophosphate (R00963, EC 3.1.3.5). Catalysed by 5'-nucleotidase: EFA59_01085.
- UMP <=> Uracil. UMP + Diphosphate <=> Uracil + 5-Phospho-alpha-D-ribose 1-diphosphate (R00966, EC 2.4.2.9). Catalysed by uracil phosphoribosyltransferase: EFA59_08185; pyrimidine operon attenuation protein / uracil phosphoribosyltransferase: pyrR (EFA59_02865).
- UMP <=> Uridine. UTP + Uridine <=> UDP + UMP (R00967). Catalysed by uridine kinase: EFA59_04790.
- UMP <=> Uridine. GTP + Uridine <=> GDP + UMP (R00968, EC 2.7.1.48). Catalysed by uridine kinase: EFA59_04790.
- UMP <=> Uridine. ITP + Uridine <=> IDP + UMP (R00970). Catalysed by uridine kinase: EFA59_04790.
- UMP <=> Uridine. dGTP + Uridine <=> dGDP + UMP (R01880). Catalysed by uridine kinase: EFA59_04790.
- UMP <=> Uridine. dTTP + Uridine <=> dTDP + UMP (R02097). Catalysed by uridine kinase: EFA59_04790.
- UMP <=> Uridine. dCTP + Uridine <=> dCDP + UMP (R02327). Catalysed by uridine kinase: EFA59_04790.
- UMP <=> Uridine. dUTP + Uridine <=> dUDP + UMP (R02332). Catalysed by uridine kinase: EFA59_04790.
- Thiamin diphosphate <=> Thiamin monophosphate. Thiamin diphosphate + H2O <=> Thiamin monophosphate + Orthophosphate (R00615, EC 3.6.1.-). Catalysed by ribosome biogenesis GTPase / thiamine phosphate phosphatase: rsgA.
- Thiamin diphosphate <=> Thiamin triphosphate. Thiamin diphosphate + ADP <=> Thiamin triphosphate + AMP (R11319, EC 2.7.4.3). Catalysed by adenylate kinase: EFA59_07820.
- Inositol 1-phosphate <=> myo-Inositol. Inositol 1-phosphate + H2O <=> myo-Inositol + Orthophosphate (R01185, EC 3.1.3.25). Catalysed by myo-inositol-1(or 4)-monophosphatase: EFA59_05180.
- Links Ubiquinol and Ubiquinone. 2 Ubiquinol + Oxygen + 4 H+ <=> 2 Ubiquinone + 2 H2O + 4 H+ (R11325, EC 7.1.1.7). Catalysed by cytochrome bd ubiquinol oxidase subunit II: cydB (EFA59_06620).
- meso-2,6-Diaminoheptanedioate <=> UDP-N-acetylmuramoyl-L-alanyl-gamma-D-glutamyl-meso-2,6-diaminopimelate. ATP + UDP-N-acetylmuramoyl-L-alanyl-D-glutamate + meso-2,6-Diaminoheptanedioate <=> ADP + Orthophosphate + UDP-N-acetylmuramoyl-L-alanyl-gamma-D-glutamyl-meso-2,6-diaminopimelate (R02788, EC 6.3.2.13). Catalysed by UDP-N-acetylmuramoyl-L-alanyl-D-glutamate--2,6-diaminopimelate ligase: EFA59_03320.
- UDP-N-acetylmuramoyl-L-alanyl-gamma-D-glutamyl-meso-2,6-diaminopimelate <=> UDP-N-acetylmuramoyl-L-alanyl-D-glutamyl-6-carboxy-L-lysyl-D-alanyl-D-alanine. ATP + UDP-N-acetylmuramoyl-L-alanyl-gamma-D-glutamyl-meso-2,6-diaminopimelate + D-Alanyl-D-alanine <=> ADP + Orthophosphate + UDP-N-acetylmuramoyl-L-alanyl-D-glutamyl-6-carboxy-L-lysyl-D-alanyl-D-alanine (R04617, EC 6.3.2.10). Catalysed by UDP-N-acetylmuramoyl-tripeptide--D-alanyl-D-alanine ligase: murF (EFA59_01655).
- UDP-N-acetylmuramoyl-L-alanyl-D-glutamyl-6-carboxy-L-lysyl-D-alanyl-D-alanine <=> Undecaprenyl-diphospho-N-acetylmuramoyl-L-alanyl-D-glutamyl-meso-2,6-diaminopimeloyl-D-alanyl-D-alanine. UDP-N-acetylmuramoyl-L-alanyl-D-glutamyl-6-carboxy-L-lysyl-D-alanyl-D-alanine + di-trans,poly-cis-Undecaprenyl phosphate <=> UMP + Undecaprenyl-diphospho-N-acetylmuramoyl-L-alanyl-D-glutamyl-meso-2,6-diaminopimeloyl-D-alanyl-D-alanine (R05630, EC 2.7.8.13). Catalysed by phospho-N-acetylmuramoyl-pentapeptide-transferase: EFA59_06395.
- Undecaprenyl-diphospho-N-acetylmuramoyl-L-alanyl-D-glutamyl-meso-2,6-diaminopimeloyl-D-alanyl-D-alanine <=> Undecaprenyl-diphospho-N-acetylmuramoyl-(N-acetylglucosamine)-L-alanyl-D-glutamyl-meso-2,6-diaminopimeloyl-D-alanyl-D-alanine. Undecaprenyl-diphospho-N-acetylmuramoyl-L-alanyl-D-glutamyl-meso-2,6-diaminopimeloyl-D-alanyl-D-alanine + UDP-N-acetyl-alpha-D-glucosamine <=> Undecaprenyl-diphospho-N-acetylmuramoyl-(N-acetylglucosamine)-L-alanyl-D-glutamyl-meso-2,6-diaminopimeloyl-D-alanyl-D-alanine + UDP (R05032, EC 2.4.1.227). Catalysed by UDP-N-acetylglucosamine--N-acetylmuramyl-(pentapeptide) pyrophosphoryl-undecaprenol N-acetylglucosamine transferase: murG (EFA59_06385).
- Sucrose <=> D-Glucose + D-Fructose. Sucrose + H2O <=> D-Fructose + D-Glucose (R00801, EC 3.2.1.10, 3.2.1.20, 3.2.1.26). Catalysed by oligo-1,6-glucosidase: EFA59_04425; alpha-glucosidase: EFA59_07380; beta-fructofuranosidase: EFA59_01135, EFA59_05065.
- L-Arabinose <=> L-Ribulose (R01761, EC 5.3.1.4). Catalysed by L-arabinose isomerase: EFA59_08420.
- (Indol-3-yl)acetamide <=> Indole-3-acetate. (Indol-3-yl)acetamide + H2O <=> Indole-3-acetate + Ammonia (R03096, EC 3.5.1.4). Catalysed by amidase: EFA59_00370.
- 3-Hydroxyanthranilate <=> Cinnavalininate. 2 3-Hydroxyanthranilate + 4 Oxygen <=> Cinnavalininate + 2 Superoxide + 2 Hydrogen peroxide + 2 H+ (R02670, EC 1.11.1.6). Catalysed by catalase: EFA59_01585.
- Nicotinate D-ribonucleotide <=> Nicotinate. Nicotinate D-ribonucleotide + Diphosphate + ADP + Orthophosphate <=> Nicotinate + 5-Phospho-alpha-D-ribose 1-diphosphate + ATP + H2O + H+ (R01724, EC 6.3.4.21). Catalysed by nicotinate phosphoribosyltransferase: EFA59_07750.
- Nicotinate D-ribonucleotide <=> Nicotinate D-ribonucleoside. Nicotinate D-ribonucleotide + H2O <=> Nicotinate D-ribonucleoside + Orthophosphate (R03346, EC 3.1.3.5). Catalysed by 5'-nucleotidase: EFA59_01085.
- NAD+ <=> NADP+. ATP + NAD+ <=> ADP + NADP+ (R00104, EC 2.7.1.23). Catalysed by NAD+ kinase: EFA59_05390.
- NAD+ <=> Nicotinamide. NAD+ + Histone N6-acetyl-L-lysine + H2O <=> Nicotinamide + Histone-L-lysine + O-Acetyl-ADP-ribose + H+ (R10633, EC 2.3.1.286). Catalysed by NAD-dependent protein deacetylase/lipoamidase: EFA59_00095.
- NAD+ <=> Nicotinamide. NAD+ + Protein N6-acetyl-L-lysine + H2O <=> Nicotinamide + Protein lysine + O-Acetyl-ADP-ribose + H+ (R10634, EC 2.3.1.286). Catalysed by NAD-dependent protein deacetylase/lipoamidase: EFA59_00095.
- dGDP <=> dGTP. dGTP + Pyruvate <=> dGDP + Phosphoenolpyruvate (R01858, EC 2.7.1.40). Catalysed by pyruvate kinase: pyk.
- dGDP <=> dGMP. ATP + dGMP <=> ADP + dGDP (R02090, EC 2.7.4.8). Catalysed by guanylate kinase: EFA59_01405, EFA59_06760.
- dCDP <=> dCMP. ATP + dCMP <=> ADP + dCDP (R01665, EC 2.7.4.25). Catalysed by CMP/dCMP kinase: EFA59_03965.
- L-Alanine <=> D-Alanine (R00401, EC 5.1.1.1). Catalysed by alanine racemase: alr (EFA59_01365), alr (EFA59_03085).
- 2,3-Dihydroxytoluene <=> 2-Hydroxy-6-keto-2,4-heptadienoate. 2,3-Dihydroxytoluene + Oxygen <=> 2-Hydroxy-6-keto-2,4-heptadienoate (R04089, EC 1.13.11.2). Catalysed by catechol 2,3-dioxygenase: EFA59_01095.
- 4-Guanidinobutanamide <=> 4-Guanidinobutanoate. 4-Guanidinobutanamide + H2O <=> 4-Guanidinobutanoate + Ammonia (R03180, EC 3.5.1.4). Catalysed by amidase: EFA59_00370.
- Pyridoxamine phosphate <=> Pyridoxamine. ATP + Pyridoxamine <=> ADP + Pyridoxamine phosphate (R02493, EC 2.7.1.35). Catalysed by pyridoxine kinase: EFA59_03985.
- D-Gluconic acid <=> 6-Phospho-D-gluconate. ATP + D-Gluconic acid <=> ADP + 6-Phospho-D-gluconate (R01737, EC 2.7.1.12). Catalysed by gluconokinase: gntK (EFA59_03365).
- 2-Dehydro-3-deoxy-D-gluconate <=> (4S)-4,6-Dihydroxy-2,5-dioxohexanoate. 2-Dehydro-3-deoxy-D-gluconate + NAD+ <=> (4S)-4,6-Dihydroxy-2,5-dioxohexanoate + NADH + H+ (R01542, EC 1.1.1.127). Catalysed by 2-dehydro-3-deoxy-D-gluconate 5-dehydrogenase: EFA59_01615.
- O-Phospho-L-serine <=> L-Cysteine. O-Phospho-L-serine + Hydrogen sulfide <=> L-Cysteine + Orthophosphate (R07274, EC 2.5.1.47). Catalysed by cysteine synthase: EFA59_01955.
- Thiamine <=> 5-(2-Hydroxyethyl)-4-methylthiazole + 4-Amino-5-hydroxymethyl-2-methylpyrimidine. Thiamine + H2O <=> 4-Amino-5-hydroxymethyl-2-methylpyrimidine + 5-(2-Hydroxyethyl)-4-methylthiazole + H+ (R02133, EC 3.5.99.2). Catalysed by thiaminase (transcriptional activator TenA): EFA59_04445.
- 4-Amino-5-aminomethyl-2-methylpyrimidine <=> 4-Amino-5-hydroxymethyl-2-methylpyrimidine. 4-Amino-5-aminomethyl-2-methylpyrimidine + H2O <=> 4-Amino-5-hydroxymethyl-2-methylpyrimidine + Ammonia (R09993, EC 3.5.99.2). Catalysed by thiaminase (transcriptional activator TenA): EFA59_04445.
- Thymidine <=> dTMP. ATP + Thymidine <=> ADP + dTMP (R01567, EC 2.7.1.21). Catalysed by thymidine kinase: EFA59_08210.
- Thymidine <=> dTMP. dTMP + H2O <=> Thymidine + Orthophosphate (R01569, EC 3.1.3.5). Catalysed by 5'-nucleotidase: EFA59_01085.
- Biotin <=> Biotinyl-5'-AMP. ATP + Biotin <=> Diphosphate + Biotinyl-5'-AMP (R01074, EC 6.3.4.15). Catalysed by BirA family transcriptional regulator, biotin operon repressor / biotin---[acetyl-CoA-carboxylase] ligase: EFA59_09035.
- Biotinyl-5'-AMP <=> Holo-[carboxylase]. Biotinyl-5'-AMP + Apo-[carboxylase] <=> AMP + Holo-[carboxylase] (R05145, EC 6.3.4.15). Catalysed by BirA family transcriptional regulator, biotin operon repressor / biotin---[acetyl-CoA-carboxylase] ligase: EFA59_09035.
- Allantoate <=> (S)-Ureidoglycine. Allantoate + H2O <=> (S)-Ureidoglycine + Ammonia + CO2 (R02423, EC 3.5.3.9). Catalysed by allantoate deiminase: EFA59_09245.
- HCO3- <=> CO2. HCO3- + H+ <=> CO2 + H2O (R10092, EC 4.2.1.1). Catalysed by carbonic anhydrase: EFA59_06475.
- Starch <=> Dextrin. Starch <=> Dextrin + Maltose (R02112, EC 3.2.1.133). Catalysed by cyclomaltodextrinase / maltogenic alpha-amylase / neopullulanase: EFA59_02260.
- Cyclomaltodextrin <=> Maltodextrin. Cyclomaltodextrin + H2O <=> Maltodextrin (R03122, EC 3.2.1.54). Catalysed by cyclomaltodextrinase / maltogenic alpha-amylase / neopullulanase: EFA59_02260.
- Maltodextrin <=> Maltose. Maltodextrin + H2O <=> Maltose (R11262, EC 3.2.1.133). Catalysed by cyclomaltodextrinase / maltogenic alpha-amylase / neopullulanase: EFA59_02260.
- Maltose <=> D-Glucose. Maltose + H2O <=> 2 D-Glucose (R00028, EC 3.2.1.20). Catalysed by alpha-glucosidase: EFA59_07380.
- Tetrahydrobiopterin <=> 7,8-Dihydrobiopterin. Tetrahydrobiopterin + NADP+ <=> 7,8-Dihydrobiopterin + NADPH + H+ (R11765, EC 1.5.1.3). Catalysed by dihydrofolate reductase: EFA59_03875.
- 2-Hydroxyhepta-2,4-dienedioate <=> 2,4-Dihydroxyhept-2-enedioate. 2-Hydroxyhepta-2,4-dienedioate + H2O <=> 2,4-Dihydroxyhept-2-enedioate (R06897, EC 4.2.1.-). Catalysed by 2-oxo-hept-3-ene-1,7-dioate hydratase: EFA59_04185.
- 2-Oxohept-3-enedioate <=> 2,4-Dihydroxyhept-2-enedioate. 2-Oxohept-3-enedioate + H2O <=> 2,4-Dihydroxyhept-2-enedioate (R04132, EC 4.2.1.-). Catalysed by 2-oxo-hept-3-ene-1,7-dioate hydratase: EFA59_04185.
- L-Ribulose 5-phosphate <=> L-Ribulose. ATP + L-Ribulose <=> ADP + L-Ribulose 5-phosphate (R02439, EC 2.7.1.16). Catalysed by ribulokinase: EFA59_09045.
- Propanoate <=> Propanoyl phosphate. ATP + Propanoate <=> ADP + Propanoyl phosphate (R01353, EC 2.7.2.1). Catalysed by acetate kinase: EFA59_06280.
- myo-Inositol 4-phosphate <=> myo-Inositol. myo-Inositol 4-phosphate + H2O <=> myo-Inositol + Orthophosphate (R01186, EC 3.1.3.25). Catalysed by myo-inositol-1(or 4)-monophosphatase: EFA59_05180.
- Glycerone <=> Glycerone phosphate. Phosphoenolpyruvate + Glycerone <=> Pyruvate + Glycerone phosphate (R01012, EC 2.7.1.121). Catalysed by phosphoenolpyruvate---glycerone phosphotransferase subunit DhaK: dhaK (EFA59_01045); phosphoenolpyruvate---glycerone phosphotransferase subunit DhaL: dhaL (EFA59_01050); phosphoenolpyruvate---glycerone phosphotransferase subunit DhaM: dhaM (EFA59_01040).
- Glycerone <=> Glycerol. Glycerol + NAD+ <=> Glycerone + NADH + H+ (R01034, EC 1.1.1.6). Catalysed by glycerol dehydrogenase: EFA59_04245.
- 3,4-Dihydroxymandelaldehyde <=> 3,4-Dihydroxyphenylethyleneglycol. 3,4-Dihydroxyphenylethyleneglycol + NAD+ <=> 3,4-Dihydroxymandelaldehyde + NADH + H+ (R04880, EC 1.1.1.1). Catalysed by acetaldehyde dehydrogenase / alcohol dehydrogenase: EFA59_08335; alcohol dehydrogenase, propanol-preferring: adhP.
- Creatinine <=> N-Methylhydantoin. Creatinine + H2O <=> N-Methylhydantoin + Ammonia (R02922, EC 3.5.4.21). Catalysed by cytosine/creatinine deaminase: EFA59_02070.
- 3'-Phosphoadenylyl sulfate <=> Adenylyl sulfate. 3'-Phosphoadenylyl sulfate + H2O <=> Adenylyl sulfate + Orthophosphate (R00508, EC 3.1.3.7). Catalysed by bifunctional oligoribonuclease and PAP phosphatase NrnA: EFA59_05580.
- Galactitol <=> Galactitol 1-phosphate. Galactitol + Protein N(pi)-phospho-L-histidine <=> Galactitol 1-phosphate + Protein histidine (R05570, EC 2.7.1.200). Catalysed by galactitol PTS system EIIA component: EFA59_07405; galactitol PTS system EIIB component: EFA59_07395; galactitol PTS system EIIC component: EFA59_07400.
- D-Galactose <=> D-Tagatose (R13545, EC 5.3.1.4). Catalysed by L-arabinose isomerase: EFA59_08420.
- UDP-L-arabinose <=> UDP-L-arabinofuranose (R09009, EC 5.4.99.9). Catalysed by UDP-galactopyranose mutase: glf.
- Lactose <=> alpha-D-Glucose + D-Galactose. Lactose + H2O <=> alpha-D-Glucose + D-Galactose (R01678, EC 3.2.1.23). Catalysed by beta-galactosidase: EFA59_04740, EFA59_04745.
- Raffinose <=> Sucrose. Raffinose + H2O <=> D-Galactose + Sucrose (R01103, EC 3.2.1.22). Catalysed by alpha-galactosidase: EFA59_01605, EFA59_04135.
- Raffinose <=> Melibiose. Raffinose + H2O <=> Melibiose + D-Fructose (R02410, EC 3.2.1.26). Catalysed by beta-fructofuranosidase: EFA59_01135, EFA59_05065.
- Melibiose <=> D-Glucose. Melibiose + H2O <=> D-Galactose + D-Glucose (R01101, EC 3.2.1.22). Catalysed by alpha-galactosidase: EFA59_01605, EFA59_04135.
- Stachyose <=> D-Gal alpha 1->6D-Gal alpha 1->6D-Glucose. Stachyose + H2O <=> D-Gal alpha 1->6D-Gal alpha 1->6D-Glucose + D-Fructose (R03635, EC 3.2.1.26). Catalysed by beta-fructofuranosidase: EFA59_01135, EFA59_05065.
- D-Gal alpha 1->6D-Gal alpha 1->6D-Glucose <=> D-Galactose. D-Gal alpha 1->6D-Gal alpha 1->6D-Glucose + H2O <=> D-Galactose + Melibiose (R05549, EC 3.2.1.22). Catalysed by alpha-galactosidase: EFA59_01605, EFA59_04135.
- Raffinose <=> Stachyose. Stachyose + H2O <=> Raffinose + D-Galactose (R03634, EC 3.2.1.22). Catalysed by alpha-galactosidase: EFA59_01605, EFA59_04135.
- sn-Glycerol 3-phosphate <=> Glycerone phosphate. sn-Glycerol 3-phosphate + NAD+ <=> Glycerone phosphate + NADH + H+ (R00842, EC 1.1.1.94). Catalysed by glycerol-3-phosphate dehydrogenase (NAD(P)+): EFA59_02195.
- sn-Glycerol 3-phosphate <=> Glycerone phosphate. sn-Glycerol 3-phosphate + NADP+ <=> Glycerone phosphate + NADPH + H+ (R00844, EC 1.1.1.94). Catalysed by glycerol-3-phosphate dehydrogenase (NAD(P)+): EFA59_02195.
- sn-Glycerol 3-phosphate <=> Glycerone phosphate. sn-Glycerol 3-phosphate + Oxygen <=> Glycerone phosphate + Hydrogen peroxide (R00846, EC 1.1.3.21). Catalysed by alpha-glycerophosphate oxidase: EFA59_07490.
- sn-Glycerol 3-phosphate <=> Glycerol. ATP + Glycerol <=> ADP + sn-Glycerol 3-phosphate (R00847, EC 2.7.1.30). Catalysed by glycerol kinase: glpK (EFA59_01220), glpK (EFA59_06140), glpK (EFA59_07495).
- sn-Glycerol 3-phosphate <=> 1-Acyl-sn-glycerol 3-phosphate. Acyl phosphate + sn-Glycerol 3-phosphate <=> 1-Acyl-sn-glycerol 3-phosphate + Orthophosphate (R12241, EC 2.3.1.275). Catalysed by acyl phosphate:glycerol-3-phosphate acyltransferase: plsY (EFA59_05265).
- 1,2-Diacyl-sn-glycerol <=> Phosphatidate. ATP + 1,2-Diacyl-sn-glycerol <=> ADP + Phosphatidate (R02240, EC 2.7.1.107). Catalysed by diacylglycerol kinase (ATP): EFA59_03265.
- Diglucosyldiacylglycerol <=> Glycerophosphoglycoglycerolipid. Phosphatidylglycerol + Diglucosyldiacylglycerol <=> 1,2-Diacyl-sn-glycerol + Glycerophosphoglycoglycerolipid (R05081, EC 2.7.8.20). Catalysed by lipoteichoic acid synthase: EFA59_00075, EFA59_02390.
- 1,2-Diacyl-sn-glycerol <=> 1,2-Diacyl-3-alpha-D-glucosyl-sn-glycerol. UDP-glucose + 1,2-Diacyl-sn-glycerol <=> UDP + 1,2-Diacyl-3-alpha-D-glucosyl-sn-glycerol (R10850, EC 2.4.1.337). Catalysed by 1,2-diacylglycerol 3-alpha-glucosyltransferase: EFA59_02370.
- alpha-Kojibiosyldiacylglycerol <=> Glycerophosphoglycoglycerolipid. Phosphatidylglycerol + alpha-Kojibiosyldiacylglycerol <=> 1,2-Diacyl-sn-glycerol + Glycerophosphoglycoglycerolipid (R10849, EC 2.7.8.20). Catalysed by lipoteichoic acid synthase: EFA59_00075, EFA59_02390.
- N-Acetyl-D-glucosamine 6-phosphate <=> D-Glucosamine 6-phosphate. N-Acetyl-D-glucosamine 6-phosphate + H2O <=> D-Glucosamine 6-phosphate + Acetate (R02059, EC 3.5.1.25). Catalysed by N-acetylglucosamine-6-phosphate deacetylase: nagA (EFA59_01700).
- N-Acetyl-D-glucosamine 6-phosphate <=> N-Acetyl-D-mannosamine 6-phosphate (R02087, EC 5.1.3.9). Catalysed by N-acylglucosamine-6-phosphate 2-epimerase: EFA59_09070.
- N-Acetyl-D-glucosamine 6-phosphate <=> N-Acetylmuramic acid 6-phosphate. (R)-Lactate + N-Acetyl-D-glucosamine 6-phosphate <=> N-Acetylmuramic acid 6-phosphate + H2O (R08555, EC 4.2.1.126). Catalysed by N-acetylmuramic acid 6-phosphate etherase: murQ (EFA59_01065).
- Lactosylceramide <=> Globotriaosylceramide. H2O + Globotriaosylceramide <=> D-Galactose + Lactosylceramide (R05961, EC 3.2.1.22). Catalysed by alpha-galactosidase: EFA59_01605, EFA59_04135.
- CDP-diacylglycerol <=> Phosphatidylglycerophosphate. CDP-diacylglycerol + sn-Glycerol 3-phosphate <=> CMP + Phosphatidylglycerophosphate (R01801, EC 2.7.8.5). Catalysed by CDP-diacylglycerol---glycerol-3-phosphate 3-phosphatidyltransferase: pgsA (EFA59_03410).
- Phosphatidylglycerophosphate <=> Phosphatidylglycerol. Phosphatidylglycerophosphate + H2O <=> Phosphatidylglycerol + Orthophosphate (R02029, EC 3.1.3.27). Catalysed by phosphatidylglycerophosphatase: EFA59_06875.
- Cardiolipin <=> Phosphatidylglycerol. 2 Phosphatidylglycerol <=> Cardiolipin + Glycerol (R07390, EC 2.7.8.-). Catalysed by cardiolipin synthase A/B: cls (EFA59_02825).
- D-Glucose 6-phosphate <=> D-Glucose. ATP + D-Glucose <=> ADP + D-Glucose 6-phosphate (R00299, EC 2.7.1.2). Catalysed by glucokinase: EFA59_07135.
- D-Glucose 6-phosphate <=> D-Fructose 6-phosphate (R00771, EC 5.3.1.9). Catalysed by glucose-6-phosphate isomerase: EFA59_02090, EFA59_09475.
- Lactosylceramide <=> Glucosylceramide. Lactosylceramide + H2O <=> Glucosylceramide + D-Galactose (R03355, EC 3.2.1.23). Catalysed by beta-galactosidase: EFA59_04740, EFA59_04745.
- Cys-Gly <=> Glycine + L-Cysteine. Cys-Gly + H2O <=> L-Cysteine + Glycine (R00899, EC 3.4.11.2). Catalysed by aminopeptidase N: EFA59_01685.
- R-S-Cysteinylglycine <=> S-Substituted L-cysteine. R-S-Cysteinylglycine + H2O <=> S-Substituted L-cysteine + Glycine (R04951, EC 3.4.11.2). Catalysed by aminopeptidase N: EFA59_01685.
- Glutathione disulfide <=> Glutathione. 2 Glutathione + NADP+ <=> Glutathione disulfide + NADPH + H+ (R00115, EC 1.8.1.7). Catalysed by glutathione reductase (NADPH): EFA59_00735, EFA59_00850, EFA59_04115, EFA59_04860, EFA59_09570.
- Glutathione disulfide <=> Glutathione. Hydrogen peroxide + 2 Glutathione <=> Glutathione disulfide + 2 H2O (R00274, EC 1.11.1.9). Catalysed by glutathione peroxidase: EFA59_01100.
- 4-Hydroxy-2-oxoglutarate <=> Glyoxylate. 4-Hydroxy-2-oxoglutarate <=> Pyruvate + Glyoxylate (R00470, EC 4.1.3.42). Catalysed by 2-dehydro-3-deoxyphosphogluconate aldolase / (4S)-4-hydroxy-2-oxoglutarate aldolase: EFA59_07510.
- L-Asparagine <=> L-Aspartate. L-Asparagine + H2O <=> L-Aspartate + Ammonia (R00485, EC 3.5.1.1). Catalysed by L-asparaginase: EFA59_08635.
- ITP <=> IMP. ITP + H2O <=> IMP + Diphosphate (R00720, EC 3.6.1.66). Catalysed by XTP/dITP diphosphohydrolase: EFA59_03315, EFA59_05410.
- Ethanol <=> Acetaldehyde. Ethanol + NAD+ <=> Acetaldehyde + NADH + H+ (R00754, EC 1.1.1.1). Catalysed by acetaldehyde dehydrogenase / alcohol dehydrogenase: EFA59_08335; alcohol dehydrogenase, propanol-preferring: adhP.
- D-Ribose <=> D-Ribose 5-phosphate. ATP + D-Ribose <=> ADP + D-Ribose 5-phosphate (R01051, EC 2.7.1.15). Catalysed by ribokinase: rbsK (EFA59_00300).
- ADP-ribose <=> D-Ribose 5-phosphate. ADP-ribose + H2O <=> AMP + D-Ribose 5-phosphate (R01054, EC 3.6.1.13, 3.6.1.-). Catalysed by ADP-ribose diphosphatase: EFA59_06580.
- Butanal <=> Butanoyl-CoA. Butanal + CoA + NAD+ <=> Butanoyl-CoA + NADH + H+ (R01172, EC 1.2.1.10). Catalysed by acetaldehyde dehydrogenase / alcohol dehydrogenase: EFA59_08335.
- 5-Methylcytosine <=> Thymine. 5-Methylcytosine + H2O <=> Thymine + Ammonia (R01411, EC 3.5.4.1). Catalysed by cytosine/creatinine deaminase: EFA59_02070.
- Deoxycytidine <=> dCMP. dCMP + H2O <=> Deoxycytidine + Orthophosphate (R01664, EC 3.1.3.5). Catalysed by 5'-nucleotidase: EFA59_01085.
- (S)-Lactaldehyde <=> Methylglyoxal. (S)-Lactaldehyde + NAD+ <=> Methylglyoxal + NADH + H+ (R10715, EC 1.1.1.6). Catalysed by glycerol dehydrogenase: EFA59_04245.
- Nicotinamide-beta-riboside <=> Nicotinamide D-ribonucleotide. Nicotinamide D-ribonucleotide + H2O <=> Nicotinamide-beta-riboside + Orthophosphate (R02323, EC 3.1.3.5). Catalysed by 5'-nucleotidase: EFA59_01085.
- Nicotinamide D-ribonucleotide <=> NAD+. ATP + Nicotinamide D-ribonucleotide <=> Diphosphate + NAD+ (R00137, EC 2.7.7.18). Catalysed by nicotinate-nucleotide adenylyltransferase: EFA59_06860.
- Nicotinamide D-ribonucleotide <=> Nicotinate D-ribonucleotide. Nicotinamide D-ribonucleotide + H2O <=> Nicotinate D-ribonucleotide + Ammonia (R02322, EC 3.5.1.42). Catalysed by nicotinamide-nucleotide amidase: EFA59_03415.
- Deoxycytidine <=> Deoxyuridine. Deoxycytidine + H2O <=> Deoxyuridine + Ammonia (R02485, EC 3.5.4.5). Catalysed by cytidine deaminase: EFA59_00330.
- Deoxyuridine <=> dUMP. ATP + Deoxyuridine <=> ADP + dUMP (R02099, EC 2.7.1.21). Catalysed by thymidine kinase: EFA59_08210.
- Deoxyuridine <=> dUMP. dUMP + H2O <=> Deoxyuridine + Orthophosphate (R02102, EC 3.1.3.5). Catalysed by 5'-nucleotidase: EFA59_01085.
- beta-D-Fructose 6-phosphate <=> alpha-D-Glucose 6-phosphate. alpha-D-Glucose 6-phosphate <=> beta-D-Fructose 6-phosphate (R02740, EC 5.3.1.9). Catalysed by glucose-6-phosphate isomerase: EFA59_02090, EFA59_09475.
- 2-Deoxy-D-ribose 5-phosphate <=> Deoxyribose. 2-Deoxy-D-ribose 5-phosphate + ADP <=> Deoxyribose + ATP (R02750, EC 2.7.1.15). Catalysed by ribokinase: rbsK.
- 3-Oxoacyl-[acyl-carrier protein] <=> (3R)-3-Hydroxyacyl-[acyl-carrier protein]. (3R)-3-Hydroxyacyl-[acyl-carrier protein] + NADP+ <=> 3-Oxoacyl-[acyl-carrier protein] + NADPH + H+ (R02767, EC 1.1.1.100). Catalysed by 3-oxoacyl-[acyl-carrier protein] reductase: EFA59_02975.
- (3R)-3-Hydroxyacyl-[acyl-carrier protein] <=> trans-2,3-Dehydroacyl-[acyl-carrier protein]. (3R)-3-Hydroxyacyl-[acyl-carrier protein] <=> trans-2,3-Dehydroacyl-[acyl-carrier protein] + H2O (R10208, EC 4.2.1.59). Catalysed by 3-hydroxyacyl-[acyl-carrier-protein] dehydratase: EFA59_02945, EFA59_02990.
- UDP-N-acetylmuramoyl-L-alanine <=> UDP-N-acetylmuramoyl-L-alanyl-D-glutamate. ATP + UDP-N-acetylmuramoyl-L-alanine + D-Glutamate <=> ADP + Orthophosphate + UDP-N-acetylmuramoyl-L-alanyl-D-glutamate (R02783, EC 6.3.2.9). Catalysed by UDP-N-acetylmuramoylalanine--D-glutamate ligase: EFA59_06390.
- UDP-N-acetylmuramoyl-L-alanyl-gamma-D-glutamyl-L-lysine <=> UDPMurNAc(oyl-L-Ala-D-gamma-Glu-L-Lys-D-Ala-D-Ala). ATP + UDP-N-acetylmuramoyl-L-alanyl-gamma-D-glutamyl-L-lysine + D-Alanyl-D-alanine <=> ADP + Orthophosphate + UDPMurNAc(oyl-L-Ala-D-gamma-Glu-L-Lys-D-Ala-D-Ala) (R04573, EC 6.3.2.10). Catalysed by UDP-N-acetylmuramoyl-tripeptide--D-alanyl-D-alanine ligase: murF.
- UDPMurNAc(oyl-L-Ala-D-gamma-Glu-L-Lys-D-Ala-D-Ala) <=> MurAc(oyl-L-Ala-D-gamma-Glu-L-Lys-D-Ala-D-Ala)-diphospho-undecaprenol. UDPMurNAc(oyl-L-Ala-D-gamma-Glu-L-Lys-D-Ala-D-Ala) + di-trans,poly-cis-Undecaprenyl phosphate <=> UMP + MurAc(oyl-L-Ala-D-gamma-Glu-L-Lys-D-Ala-D-Ala)-diphospho-undecaprenol (R05629, EC 2.7.8.13). Catalysed by phospho-N-acetylmuramoyl-pentapeptide-transferase: EFA59_06395.
- MurAc(oyl-L-Ala-D-gamma-Glu-L-Lys-D-Ala-D-Ala)-diphospho-undecaprenol <=> Undecaprenyl-diphospho-N-acetylmuramoyl-(N-acetylglucosamine)-L-alanyl-gamma-D-glutamyl-L-lysyl-D-alanyl-D-alanine. MurAc(oyl-L-Ala-D-gamma-Glu-L-Lys-D-Ala-D-Ala)-diphospho-undecaprenol + UDP-N-acetyl-alpha-D-glucosamine <=> Undecaprenyl-diphospho-N-acetylmuramoyl-(N-acetylglucosamine)-L-alanyl-gamma-D-glutamyl-L-lysyl-D-alanyl-D-alanine + UDP (R05662, EC 2.4.1.227). Catalysed by UDP-N-acetylglucosamine--N-acetylmuramyl-(pentapeptide) pyrophosphoryl-undecaprenol N-acetylglucosamine transferase: murG.
- Undecaprenyl-diphospho-N-acetylmuramoyl-(N-acetylglucosamine)-L-alanyl-gamma-D-glutamyl-L-lysyl-D-alanyl-D-alanine <=> Undecaprenyl-diphospho-N-acetylmuramoyl-(N-acetylglucosamine)-L-alanyl-D-isoglutaminyl-L-lysyl-D-alanyl-D-alanine. ATP + Undecaprenyl-diphospho-N-acetylmuramoyl-(N-acetylglucosamine)-L-alanyl-gamma-D-glutamyl-L-lysyl-D-alanyl-D-alanine + Ammonia <=> ADP + Orthophosphate + Undecaprenyl-diphospho-N-acetylmuramoyl-(N-acetylglucosamine)-L-alanyl-D-isoglutaminyl-L-lysyl-D-alanyl-D-alanine (R05030, EC 6.3.5.13). Catalysed by lipid II isoglutaminyl synthase (glutamine-hydrolysing): EFA59_08215; lipid II isoglutaminyl synthase (glutamine-hydrolysing): EFA59_08220.
- Undecaprenyl-diphospho-N-acetylmuramoyl-(N-acetylglucosamine)-L-alanyl-gamma-D-glutamyl-L-lysyl-D-alanyl-D-alanine <=> Undecaprenyl-diphospho-N-acetylmuramoyl-(N-acetylglucosamine)-L-alanyl-gamma-D-glutamyl-L-lysyl-(L-alanyl)-D-alanyl-D-alanine. L-Alanyl-tRNA + Undecaprenyl-diphospho-N-acetylmuramoyl-(N-acetylglucosamine)-L-alanyl-gamma-D-glutamyl-L-lysyl-D-alanyl-D-alanine <=> tRNA(Ala) + Undecaprenyl-diphospho-N-acetylmuramoyl-(N-acetylglucosamine)-L-alanyl-gamma-D-glutamyl-L-lysyl-(L-alanyl)-D-alanyl-D-alanine (R08779, EC 2.3.2.10). Catalysed by serine/alanine adding enzyme: EFA59_07215.
- Undecaprenyl-diphospho-N-acetylmuramoyl-(N-acetylglucosamine)-L-alanyl-gamma-D-glutamyl-L-lysyl-(L-alanyl)-D-alanyl-D-alanine <=> Undecaprenyl-diphospho-N-acetylmuramoyl-(N-acetylglucosamine)-L-alanyl-gamma-D-glutamyl-L-lysyl-(L-alanyl-L-alanyl)-D-alanyl-D-alanine. L-Alanyl-tRNA + Undecaprenyl-diphospho-N-acetylmuramoyl-(N-acetylglucosamine)-L-alanyl-gamma-D-glutamyl-L-lysyl-(L-alanyl)-D-alanyl-D-alanine <=> tRNA(Ala) + Undecaprenyl-diphospho-N-acetylmuramoyl-(N-acetylglucosamine)-L-alanyl-gamma-D-glutamyl-L-lysyl-(L-alanyl-L-alanyl)-D-alanyl-D-alanine (R08780, EC 2.3.2.-). Catalysed by alanine adding enzyme: EFA59_01170, EFA59_05000.
- XTP <=> Xanthosine 5'-phosphate. XTP + H2O <=> Xanthosine 5'-phosphate + Diphosphate (R02720, EC 3.6.1.66). Catalysed by XTP/dITP diphosphohydrolase: EFA59_03315, EFA59_05410.
- Pantetheine <=> Pantetheine 4'-phosphate. ATP + Pantetheine <=> ADP + Pantetheine 4'-phosphate (R02971, EC 2.7.1.33). Catalysed by type I pantothenate kinase: EFA59_03430.
- 3-Mercaptolactate <=> Mercaptopyruvate. 3-Mercaptolactate + NAD+ <=> Mercaptopyruvate + NADH + H+ (R03104, EC 1.1.1.27). Catalysed by L-lactate dehydrogenase: EFA59_08885.
- UDP-N-acetylmuramoyl-L-alanine <=> UDP-N-acetylmuramate. ATP + UDP-N-acetylmuramate + L-Alanine <=> ADP + Orthophosphate + UDP-N-acetylmuramoyl-L-alanine (R03193, EC 6.3.2.8). Catalysed by UDP-N-acetylmuramate--alanine ligase: EFA59_04770.
- 2-Carboxy-2,5-dihydro-5-oxofuran-2-acetate <=> 2-Oxo-2,3-dihydrofuran-5-acetate. 2-Carboxy-2,5-dihydro-5-oxofuran-2-acetate <=> 2-Oxo-2,3-dihydrofuran-5-acetate + CO2 (R03470, EC 4.1.1.44). Catalysed by 4-carboxymuconolactone decarboxylase: EFA59_06025.
- 2',3'-Cyclic AMP <=> 3'-AMP. 2',3'-Cyclic AMP + H2O <=> 3'-AMP (R03537, EC 3.1.4.16). Catalysed by 2',3'-cyclic-nucleotide 2'-phosphodiesterase / 3'-nucleotidase: EFA59_00230.
- 3'-AMP <=> Adenosine. 3'-AMP + H2O <=> Adenosine + Orthophosphate (R01562, EC 3.1.3.6). Catalysed by 2',3'-cyclic-nucleotide 2'-phosphodiesterase / 3'-nucleotidase: EFA59_00230.
- 2',3'-Cyclic UMP <=> 3'-UMP. 2',3'-Cyclic UMP + H2O <=> 3'-UMP (R03538, EC 3.1.4.16). Catalysed by 2',3'-cyclic-nucleotide 2'-phosphodiesterase / 3'-nucleotidase: EFA59_00230.
- 3'-UMP <=> Uridine. 3'-UMP + H2O <=> Uridine + Orthophosphate (R01877, EC 3.1.3.6). Catalysed by 2',3'-cyclic-nucleotide 2'-phosphodiesterase / 3'-nucleotidase: EFA59_00230.
- Carbamate <=> Carbamoyl phosphate. ATP + Carbamate <=> ADP + Carbamoyl phosphate (R01395, EC 6.3.5.5). Catalysed by carbamoyl-phosphate synthase large subunit: EFA59_02875, EFA59_07700; carbamoyl-phosphate synthase small subunit: EFA59_02870, EFA59_07705.
- Glutaminyl-tRNA <=> L-Glutamyl-tRNA(Gln). Glutaminyl-tRNA + L-Glutamate + Orthophosphate + ADP <=> L-Glutamyl-tRNA(Gln) + L-Glutamine + ATP + H2O (R03905, EC 6.3.5.7). Catalysed by aspartyl-tRNA(Asn)/glutamyl-tRNA(Gln) amidotransferase subunit A: gatA (EFA59_03255); aspartyl-tRNA(Asn)/glutamyl-tRNA(Gln) amidotransferase subunit B: gatB (EFA59_03260); aspartyl-tRNA(Asn)/glutamyl-tRNA(Gln) amidotransferase subunit C: gatC (EFA59_03250).
- L-Glutamyl-tRNA(Gln) <=> L-Glutamate. ATP + L-Glutamate + tRNA(Gln) <=> AMP + Diphosphate + L-Glutamyl-tRNA(Gln) (R03651, EC 6.1.1.24). Catalysed by nondiscriminating glutamyl-tRNA synthetase: EFA59_07230.
- 2',3'-Cyclic CMP <=> 3'-CMP. 2',3'-Cyclic CMP + H2O <=> 3'-CMP (R03929, EC 3.1.4.16). Catalysed by 2',3'-cyclic-nucleotide 2'-phosphodiesterase / 3'-nucleotidase: EFA59_00230.
- 3'-CMP <=> Cytidine. 3'-CMP + H2O <=> Cytidine + Orthophosphate (R02370, EC 3.1.3.6). Catalysed by 2',3'-cyclic-nucleotide 2'-phosphodiesterase / 3'-nucleotidase: EFA59_00230.
- alpha-D-Galactosyl-(1->4)-beta-D-galactosyl-(1->4)-beta-D-glucosyl-(1<->1)-ceramide <=> Lactosylceramide. alpha-D-Galactosyl-(1->4)-beta-D-galactosyl-(1->4)-beta-D-glucosyl-(1<->1)-ceramide + H2O <=> D-Galactose + Lactosylceramide (R03618, EC 3.2.1.22). Catalysed by alpha-galactosidase: EFA59_01605, EFA59_04135.
- L-Selenocystathionine <=> Selenohomocysteine. L-Selenocystathionine + H2O <=> Selenohomocysteine + Ammonia + Pyruvate (R04941, EC 4.4.1.13). Catalysed by cysteine-S-conjugate beta-lyase: EFA59_00975.
- 2',3'-Cyclic GMP <=> Guanosine 3'-phosphate. 2',3'-Cyclic GMP + H2O <=> Guanosine 3'-phosphate (R05135, EC 3.1.4.16). Catalysed by 2',3'-cyclic-nucleotide 2'-phosphodiesterase / 3'-nucleotidase: EFA59_00230.
- Guanosine 3'-phosphate <=> Guanosine. Guanosine 3'-phosphate + H2O <=> Guanosine + Orthophosphate (R02148, EC 3.1.3.6). Catalysed by 2',3'-cyclic-nucleotide 2'-phosphodiesterase / 3'-nucleotidase: EFA59_00230.
- trans-3-Chloroallyl aldehyde <=> trans-3-Chloro-2-propene-1-ol. trans-3-Chloro-2-propene-1-ol + NAD+ <=> trans-3-Chloroallyl aldehyde + NADH + H+ (R05233, EC 1.1.1.1). Catalysed by acetaldehyde dehydrogenase / alcohol dehydrogenase: EFA59_08335; alcohol dehydrogenase, propanol-preferring: adhP.
- cis-3-Chloroallyl aldehyde <=> cis-3-Chloro-2-propene-1-ol. cis-3-Chloro-2-propene-1-ol + NAD+ <=> cis-3-Chloroallyl aldehyde + NADH + H+ (R05234, EC 1.1.1.1). Catalysed by acetaldehyde dehydrogenase / alcohol dehydrogenase: EFA59_08335; alcohol dehydrogenase, propanol-preferring: adhP.
- 4-Chlorocatechol <=> 5-Chloro-2-hydroxymuconic semialdehyde. 4-Chlorocatechol + Oxygen <=> 5-Chloro-2-hydroxymuconic semialdehyde (R05406, EC 1.13.11.2). Catalysed by catechol 2,3-dioxygenase: EFA59_01095.
- (R)-Lipoate <=> Lipoyl-AMP. ATP + (R)-Lipoate <=> Diphosphate + Lipoyl-AMP (R07770, EC 6.3.1.20). Catalysed by lipoate---protein ligase: EFA59_05145.
- Propane-1,2-diol <=> Hydroxyacetone. Propane-1,2-diol + NAD+ <=> Hydroxyacetone + NADH + H+ (R10717, EC 1.1.1.6). Catalysed by glycerol dehydrogenase: EFA59_04245.
- (S)-2-Aminobutanoate <=> 2-Oxobutanoate. (S)-2-Aminobutanoate + 2-Oxoglutarate <=> 2-Oxobutanoate + L-Glutamate (R10991, EC 2.6.1.42). Catalysed by branched-chain amino acid aminotransferase: EFA59_00830.
- (S)-2-Aminobutanoate <=> gamma-L-Glutamyl-L-2-aminobutyrate. ATP + L-Glutamate + (S)-2-Aminobutanoate <=> ADP + Orthophosphate + gamma-L-Glutamyl-L-2-aminobutyrate (R10993, EC 6.3.2.2). Catalysed by glutamate---cysteine ligase: EFA59_08840.
- (R)-Lipoate <=> Enzyme N6-(lipoyl)lysine. ATP + (R)-Lipoate + [Lipoyl-carrier protein]-L-lysine <=> Protein N6-(lipoyl)lysine + AMP + Diphosphate (R11143, EC 6.3.1.20). Catalysed by lipoate---protein ligase: EFA59_05145.
- Isomaltose <=> D-Glucose. Isomaltose + H2O <=> alpha-D-Glucose + D-Glucose (R01718, EC 3.2.1.10). Catalysed by oligo-1,6-glucosidase: EFA59_04425.
- Acyl-[acyl-carrier protein] <=> Acyl phosphate. Acyl-[acyl-carrier protein] + Orthophosphate <=> Acyl phosphate + Acyl-carrier protein (R12240, EC 2.3.1.274). Catalysed by phosphate acyltransferase: plsX (EFA59_06215).
- (R)-Lipoate <=> Lipoylprotein. ATP + (R)-Lipoate + Glycine cleavage system H <=> Lipoylprotein + AMP + Diphosphate (R12433, EC 6.3.1.20). Catalysed by lipoate---protein ligase: EFA59_05145.
- Dihydrolipoate <=> Dihydrolipoyl-AMP. ATP + Dihydrolipoate <=> Dihydrolipoyl-AMP + Diphosphate (R12434). Catalysed by lipoate---protein ligase: EFA59_05145.
- Acyl-[acyl-carrier protein] + Malonyl-[acyl-carrier protein] <=> 3-Oxoacyl-[acyl-carrier protein] + CO2 + Acyl-carrier protein (R02768, EC 2.3.1.179). Catalysed by 3-oxoacyl-[acyl-carrier-protein] synthase II: fabF.

Other genes on the map
- atpB (EFA59_08175): F0F1 ATP synthase subunit A [K02108]
- atpF (EFA59_08165): ATP synthase F0 subunit B [K02109]
- EFA59_08170: F0F1 ATP synthase subunit C [K02110]
- EFA59_08155: F0F1 ATP synthase subunit alpha [K02111; EC 7.1.2.2, 7.2.2.1]
- atpD (EFA59_08145): F0F1 ATP synthase subunit beta [K02112; EC 7.1.2.2, 7.2.2.1]
- EFA59_08160: F0F1 ATP synthase subunit delta [K02113]
- EFA59_08140: F0F1 ATP synthase subunit epsilon [K02114]
- EFA59_08150: F0F1 ATP synthase subunit gamma [K02115]
- EFA59_06810: glucosamine-6-phosphate deaminase [K02564; EC 3.5.99.6]
- EFA59_07610: NAD(P)/FAD-dependent oxidoreductase [K03885; EC 1.6.5.9]
- EFA59_04550: PBP1A family penicillin-binding protein [K05366; EC 2.4.99.28, 3.4.16.4]
- EFA59_01270: hypothetical protein [K07260; EC 3.4.17.14]
- EFA59_06400: penicillin-binding protein [K08724]
- EFA59_03340: PBP1A family penicillin-binding protein [K12555; EC 2.4.99.28, 3.4.16.4]
- EFA59_07155: penicillin-binding protein 2 [K21465]

Modules complete in this genome
- Cysteine biosynthesis, serine => cysteine (M00021)
- C10-C20 isoprenoid biosynthesis, bacteria (M00364)
- C1-unit interconversion, prokaryotes (M00140)
- Glycolysis, core module involving three-carbon compounds (M00002)
- PRPP biosynthesis, ribose-5P => PRPP (M00005)
- Pentose phosphate pathway, oxidative phase, glucose-6P => ribulose-5P (M00006)
- Proline biosynthesis, glutamate => proline (M00015)
- Coenzyme A biosynthesis, pantothenate => CoA (M00120)
- UDP-Glc biosynthesis, Glc => UDP-Glc (M00549)
- Galactose degradation, Leloir pathway, galactose => alpha-D-glucose-1P (M00632)
- UDP-Gal biosynthesis, Gal => UDP-Gal (M00554)
- F-type ATPase, prokaryotes and chloroplasts (M00157)
- Phosphate acetyltransferase-acetate kinase pathway, acetyl-CoA => acetate (M00579)
- Pentose phosphate pathway, archaea, fructose-6P => ribose-5P (M00580)
- Fatty acid biosynthesis, initiation (M00082)
- Fatty acid biosynthesis, elongation (M00083)
- Pyruvate oxidation, pyruvate => acetyl-CoA (M00307)
- UDP-GlcNAc biosynthesis, prokaryotes, Fru-6P => UDP-GlcNAc (M00909)
- Thiamine salvage pathway, HMP/HET => TMP (M00899)
- UDP-MurNAc biosynthesis, Fru-6P => UDP-MurNAc (M00995)
- UDP-Galf biosynthesis, UDP-Glc => UDP-Galf (M01004)
